Glutamate metabolism in Streptococcus pneumoniae GA17719
Subsystem of AGORA2 Streptococcus pneumoniae GA17719, a genome-scale metabolic model of Streptococcus pneumoniae GA17719, version 2.01. It holds 6 reactions and 5 genes.

1. glutamate racemase, EC 5.1.1.3
   D-Glutamate <-> L-glutamate  (cytosol)
   Genes: 760792.3.1194.peg
   MetaNetX MNXR31606

2. L-Alanine Transaminase, EC 2.6.1.2
   2-Oxoglutarate + L-alanine <-> L-glutamate + Pyruvate  (cytosol)
   Genes: 760792.3.1955.peg
   Rhea 19456; KEGG R00258; MetaNetX MNXR95698

3. Glutamine Synthetase, EC 6.3.1.2
   ATP + L-glutamate + Ammonium -> ADP + L-glutamine + H+ + phosphate  (cytosol)
   Genes: 760792.3.1260_18.peg
   Rhea 16172; KEGG R00253; MetaNetX MNXR100024

4. L-Glutamate:NADP+ oxidoreductase (transaminating), EC 1.4.1.13
   2 L-glutamate + NADP+ <-> 2-Oxoglutarate + L-glutamine + H+ + NADPH  (cytosol)
   Genes: unknown gene and CN85_RS07380
   MetaNetX MNXR31609

5. glutamate dehydrogenase (NADP), EC 1.4.1.4
   L-glutamate + H2O + NADP+ <-> 2-Oxoglutarate + H+ + NADPH + Ammonium  (cytosol)
   Genes: 760792.3.1686_8.peg
   MetaNetX MNXR82980

6. 1-pyrroline-5-carboxylate dehydrogenase, EC 1.5.1.12
   1-Pyrroline-5-carboxylate + 2 H2O + NAD+ -> L-glutamate + H+ + NADH  (cytosol)
   MetaNetX MNXR69619